A KEGG organism pathway
Organism: Nitrosomonas sp. Is79A3 (Prokaryotes > Bacteria > Betaproteobacteria > Nitrosomonas)
The steps and any description are KEGG's general ones. This genome's genes are matched to them by orthology.
Only part of this genome's gene assignments is listed here.

Interactions and regulation (reference wiring, genes placed by orthology)
  Key: -> activation, -| inhibition, => induced expression, =| repressed expression, --- binding, -+- dissociation, ..> indirect effect, -/- lost interaction, ... state change.
  Nit79A3_0924 [cheA] -> Nit79A3_0923 [cheY]/Nit79A3_1634 [cheY]; Nit79A3_0929 [cheB] group (Nit79A3_0929 [cheB], Nit79A3_2199 [cheBR], Nit79A3_2840 [cheBR], Nit79A3_3543 [cheBR]); Nit79A3_0769 [cheV] (phosphorylation)
  Nit79A3_0929 [cheB] group -> Nit79A3_0926 [mcp]/Nit79A3_2712 [tsr]/Nit79A3_2714 [tsr]; Nit79A3_0856 [aer]/Nit79A3_3505 [aer] (demethylation, inhibition)
  Nit79A3_0856 [aer]/Nit79A3_3505 [aer] -> the complex of Nit79A3_0925 [cheW] group (Nit79A3_0925 [cheW], Nit79A3_2711 [cheW], Nit79A3_2713 [cheW], Nit79A3_2715 [cheW], Nit79A3_2720 [cheW]) + Nit79A3_0924 [cheA]
  Nit79A3_0926 [mcp]/Nit79A3_2712 [tsr]/Nit79A3_2714 [tsr] -> the complex of Nit79A3_0925 [cheW] group + Nit79A3_0924 [cheA]
  Nit79A3_0923 [cheY]/Nit79A3_1634 [cheY] ..> the complex of Nit79A3_0502 [fliN] + Nit79A3_0501 [fliM] + Nit79A3_0495 [fliG]
  the complex of Nit79A3_0502 [fliN] + Nit79A3_0501 [fliM] + Nit79A3_0495 [fliG] ..> the complex of Nit79A3_2176 [motA]/Nit79A3_2457 [motA] + Nit79A3_2175 [motB]/Nit79A3_2458 [motB]
  Nit79A3_0928 [cheD] -> Nit79A3_0926 [mcp]/Nit79A3_2712 [tsr]/Nit79A3_2714 [tsr]; Nit79A3_0856 [aer]/Nit79A3_3505 [aer]
  Nit79A3_0927 [cheR] group (Nit79A3_0927 [cheR], Nit79A3_2199 [cheBR], Nit79A3_2840 [cheBR], Nit79A3_3543 [cheBR]) -> Nit79A3_0926 [mcp]/Nit79A3_2712 [tsr]/Nit79A3_2714 [tsr]; Nit79A3_0856 [aer]/Nit79A3_3505 [aer] (methylation, inhibition)
  Nit79A3_1633 [cheZ] -| Nit79A3_0923 [cheY]/Nit79A3_1634 [cheY] (dephosphorylation)
  Nit79A3_0502 [fliN] -| Nit79A3_0923 [cheY]/Nit79A3_1634 [cheY] (dephosphorylation)
  Serine -> Nit79A3_2712 [tsr]/Nit79A3_2714 [tsr]
  Nit79A3_2712 [tsr]/Nit79A3_2714 [tsr] -> the complex of Nit79A3_0925 [cheW] group + Nit79A3_0924 [cheA]

Genes
  Nit79A3_0927: MCP methyltransferase, CheR-type [K00575; EC 2.1.1.80]
  Nit79A3_0495: flagellar motor switch protein FliG [K02410]
  Nit79A3_0501: flagellar motor switch protein FliM [K02416]
  Nit79A3_0502: flagellar motor switch protein FliN [K02417]
  Nit79A3_2176: MotA/TolQ/ExbB proton channel [K02556]
  Nit79A3_2457: flagellar motor stator protein MotA [K02556]
  Nit79A3_2175: OmpA/MotB domain protein [K02557]
  Nit79A3_2458: OmpA/MotB domain protein [K02557]
  Nit79A3_0926: methyl-accepting chemotaxis sensory transducer [K03406]
  Nit79A3_0924: CheA signal transduction histidine kinase [K03407; EC 2.7.13.3]
  Nit79A3_0925: CheW protein [K03408]
  Nit79A3_2711: CheW protein [K03408]
  Nit79A3_2713: CheW protein [K03408]
  Nit79A3_2715: CheW protein [K03408]
  Nit79A3_2720: CheW protein [K03408]
  Nit79A3_0928: CheD [K03411; EC 3.5.1.44]
  Nit79A3_0929: response regulator receiver modulated CheB methylesterase [K03412; EC 3.1.1.61, 3.5.1.44]
  Nit79A3_0923: response regulator receiver protein [K03413]
  Nit79A3_1634: response regulator receiver protein [K03413]
  Nit79A3_1633: chemotaxis phosphatase, CheZ [K03414]
  Nit79A3_0769: response regulator receiver modulated CheW protein [K03415]
  Nit79A3_0856: methyl-accepting chemotaxis sensory transducer with Pas/Pac sensor [K03776]
  Nit79A3_3505: methyl-accepting chemotaxis sensory transducer with Pas/Pac sensor [K03776]
  Nit79A3_2712: methyl-accepting chemotaxis sensory transducer [K05874]
  Nit79A3_2714: methyl-accepting chemotaxis sensory transducer [K05874]
  Nit79A3_2199: MCP methyltransferase/methylesterase, CheR/CheB with PAS/PAC sensor [K13924; EC 2.1.1.80, 3.1.1.61]
  Nit79A3_2840: diguanylate cyclase/phosphodiesterase with PAS/PAC sensor(s) [K13924; EC 2.1.1.80, 3.1.1.61]
  Nit79A3_3543: MCP methyltransferase/methylesterase, CheR/CheB [K13924; EC 2.1.1.80, 3.1.1.61]

The pathway described above: Bacterial chemotaxis - Nitrosomonas sp. Is79A3
KEGG pathway nii02030
Class: Cellular Processes > Cell motility
